HMR_ecModel (SysBioChalmers/EnzymeConstrained_humanModels): Reactions with no subsystem (part 3 of 23)
Organism: an organism or community that the file does not name
7571 reactions and 3280 genes.

- pmet_HMR_5259 [lysosome] + 5.55556e-06 prot_P07711 [extracellular] → 304 ADP [lysosome] + 63 alanine [lysosome] + 27 arginine [lysosome] + 17 asparagine [lysosome] + 36 aspartate [lysosome] + 35 cysteine [lysosome] + 62 glutamate [lysosome] + 20 glutamine [lysosome] + 13 glycine [lysosome] + 16 histidine [lysosome] + 9 isoleucine [lysosome] + 64 leucine [lysosome] + 60 lysine [lysosome] + 7 methionine [lysosome] + 35 phenylalanine [lysosome] + 304 Pi [lysosome] + 24 proline [lysosome] + 28 serine [lysosome] + 29 threonine [lysosome] + 2 tryptophan [lysosome] + 19 tyrosine [lysosome] + 43 valine [lysosome]. (No9), no gene assigned.
- pmet_HMR_5259 [lysosome] + 1.78063e-06 prot_O60911 [extracellular] → 304 ADP [lysosome] + 63 alanine [lysosome] + 27 arginine [lysosome] + 17 asparagine [lysosome] + 36 aspartate [lysosome] + 35 cysteine [lysosome] + 62 glutamate [lysosome] + 20 glutamine [lysosome] + 13 glycine [lysosome] + 16 histidine [lysosome] + 9 isoleucine [lysosome] + 64 leucine [lysosome] + 60 lysine [lysosome] + 7 methionine [lysosome] + 35 phenylalanine [lysosome] + 304 Pi [lysosome] + 24 proline [lysosome] + 28 serine [lysosome] + 29 threonine [lysosome] + 2 tryptophan [lysosome] + 19 tyrosine [lysosome] + 43 valine [lysosome]. (No10), no gene assigned.
- pmet_HMR_5259 [lysosome] + 3.0525e-06 prot_P43235 [extracellular] → 304 ADP [lysosome] + 63 alanine [lysosome] + 27 arginine [lysosome] + 17 asparagine [lysosome] + 36 aspartate [lysosome] + 35 cysteine [lysosome] + 62 glutamate [lysosome] + 20 glutamine [lysosome] + 13 glycine [lysosome] + 16 histidine [lysosome] + 9 isoleucine [lysosome] + 64 leucine [lysosome] + 60 lysine [lysosome] + 7 methionine [lysosome] + 35 phenylalanine [lysosome] + 304 Pi [lysosome] + 24 proline [lysosome] + 28 serine [lysosome] + 29 threonine [lysosome] + 2 tryptophan [lysosome] + 19 tyrosine [lysosome] + 43 valine [lysosome]. (No11), no gene assigned.
- pmet_HMR_5259 [lysosome] + 6.31313e-06 prot_P25774 [extracellular] → 304 ADP [lysosome] + 63 alanine [lysosome] + 27 arginine [lysosome] + 17 asparagine [lysosome] + 36 aspartate [lysosome] + 35 cysteine [lysosome] + 62 glutamate [lysosome] + 20 glutamine [lysosome] + 13 glycine [lysosome] + 16 histidine [lysosome] + 9 isoleucine [lysosome] + 64 leucine [lysosome] + 60 lysine [lysosome] + 7 methionine [lysosome] + 35 phenylalanine [lysosome] + 304 Pi [lysosome] + 24 proline [lysosome] + 28 serine [lysosome] + 29 threonine [lysosome] + 2 tryptophan [lysosome] + 19 tyrosine [lysosome] + 43 valine [lysosome]. (No12), no gene assigned.
- pmet_HMR_5259 [lysosome] + 7.63126e-07 prot_P07858 [extracellular] → 304 ADP [lysosome] + 63 alanine [lysosome] + 27 arginine [lysosome] + 17 asparagine [lysosome] + 36 aspartate [lysosome] + 35 cysteine [lysosome] + 62 glutamate [lysosome] + 20 glutamine [lysosome] + 13 glycine [lysosome] + 16 histidine [lysosome] + 9 isoleucine [lysosome] + 64 leucine [lysosome] + 60 lysine [lysosome] + 7 methionine [lysosome] + 35 phenylalanine [lysosome] + 304 Pi [lysosome] + 24 proline [lysosome] + 28 serine [lysosome] + 29 threonine [lysosome] + 2 tryptophan [lysosome] + 19 tyrosine [lysosome] + 43 valine [lysosome]. (No13), no gene assigned.
- pmet_HMR_5259 [lysosome] + 6.66773e-06 prot_Q5IS74 [extracellular] → 304 ADP [lysosome] + 63 alanine [lysosome] + 27 arginine [lysosome] + 17 asparagine [lysosome] + 36 aspartate [lysosome] + 35 cysteine [lysosome] + 62 glutamate [lysosome] + 20 glutamine [lysosome] + 13 glycine [lysosome] + 16 histidine [lysosome] + 9 isoleucine [lysosome] + 64 leucine [lysosome] + 60 lysine [lysosome] + 7 methionine [lysosome] + 35 phenylalanine [lysosome] + 304 Pi [lysosome] + 24 proline [lysosome] + 28 serine [lysosome] + 29 threonine [lysosome] + 2 tryptophan [lysosome] + 19 tyrosine [lysosome] + 43 valine [lysosome]. (No14), no gene assigned.
- pmet_HMR_5259 [lysosome] + 7.63126e-07 prot_P56202 [extracellular] → 304 ADP [lysosome] + 63 alanine [lysosome] + 27 arginine [lysosome] + 17 asparagine [lysosome] + 36 aspartate [lysosome] + 35 cysteine [lysosome] + 62 glutamate [lysosome] + 20 glutamine [lysosome] + 13 glycine [lysosome] + 16 histidine [lysosome] + 9 isoleucine [lysosome] + 64 leucine [lysosome] + 60 lysine [lysosome] + 7 methionine [lysosome] + 35 phenylalanine [lysosome] + 304 Pi [lysosome] + 24 proline [lysosome] + 28 serine [lysosome] + 29 threonine [lysosome] + 2 tryptophan [lysosome] + 19 tyrosine [lysosome] + 43 valine [lysosome]. (No15), no gene assigned.
- pmet_HMR_5259 [lysosome] + 9.57854e-05 prot_Q9UBX1 [extracellular] → 304 ADP [lysosome] + 63 alanine [lysosome] + 27 arginine [lysosome] + 17 asparagine [lysosome] + 36 aspartate [lysosome] + 35 cysteine [lysosome] + 62 glutamate [lysosome] + 20 glutamine [lysosome] + 13 glycine [lysosome] + 16 histidine [lysosome] + 9 isoleucine [lysosome] + 64 leucine [lysosome] + 60 lysine [lysosome] + 7 methionine [lysosome] + 35 phenylalanine [lysosome] + 304 Pi [lysosome] + 24 proline [lysosome] + 28 serine [lysosome] + 29 threonine [lysosome] + 2 tryptophan [lysosome] + 19 tyrosine [lysosome] + 43 valine [lysosome]. (No16), no gene assigned.
- pmet_HMR_5259 [lysosome] + 7.71605e-07 prot_P14091 [extracellular] → 304 ADP [lysosome] + 63 alanine [lysosome] + 27 arginine [lysosome] + 17 asparagine [lysosome] + 36 aspartate [lysosome] + 35 cysteine [lysosome] + 62 glutamate [lysosome] + 20 glutamine [lysosome] + 13 glycine [lysosome] + 16 histidine [lysosome] + 9 isoleucine [lysosome] + 64 leucine [lysosome] + 60 lysine [lysosome] + 7 methionine [lysosome] + 35 phenylalanine [lysosome] + 304 Pi [lysosome] + 24 proline [lysosome] + 28 serine [lysosome] + 29 threonine [lysosome] + 2 tryptophan [lysosome] + 19 tyrosine [lysosome] + 43 valine [lysosome]. (No17), no gene assigned.
- antichymotrypsin + 211 ATP + 211 H2O → pmet_HMR_5261 in the lysosome. (arm), no gene assigned.
- 1.56318e-07 prot_P10619 [extracellular] + pmet_HMR_5261 [lysosome] → 211 ADP [lysosome] + 34 alanine [lysosome] + 16 arginine [lysosome] + 19 asparagine [lysosome] + 25 aspartate [lysosome] + 3 cysteine [lysosome] + 29 glutamate [lysosome] + 17 glutamine [lysosome] + 16 glycine [lysosome] + 9 histidine [lysosome] + 20 isoleucine [lysosome] + 59 leucine [lysosome] + 26 lysine [lysosome] + 14 methionine [lysosome] + 25 phenylalanine [lysosome] + 211 Pi [lysosome] + 16 proline [lysosome] + 30 serine [lysosome] + 29 threonine [lysosome] + 3 tryptophan [lysosome] + 9 tyrosine [lysosome] + 24 valine [lysosome]. (No1), no gene assigned.
- 2.77778e-06 prot_P08311 [extracellular] + pmet_HMR_5261 [lysosome] → 211 ADP [lysosome] + 34 alanine [lysosome] + 16 arginine [lysosome] + 19 asparagine [lysosome] + 25 aspartate [lysosome] + 3 cysteine [lysosome] + 29 glutamate [lysosome] + 17 glutamine [lysosome] + 16 glycine [lysosome] + 9 histidine [lysosome] + 20 isoleucine [lysosome] + 59 leucine [lysosome] + 26 lysine [lysosome] + 14 methionine [lysosome] + 25 phenylalanine [lysosome] + 211 Pi [lysosome] + 16 proline [lysosome] + 30 serine [lysosome] + 29 threonine [lysosome] + 3 tryptophan [lysosome] + 9 tyrosine [lysosome] + 24 valine [lysosome]. (No2), no gene assigned.
- 6.03865e-06 prot_Q99538 [extracellular] + pmet_HMR_5261 [lysosome] → 211 ADP [lysosome] + 34 alanine [lysosome] + 16 arginine [lysosome] + 19 asparagine [lysosome] + 25 aspartate [lysosome] + 3 cysteine [lysosome] + 29 glutamate [lysosome] + 17 glutamine [lysosome] + 16 glycine [lysosome] + 9 histidine [lysosome] + 20 isoleucine [lysosome] + 59 leucine [lysosome] + 26 lysine [lysosome] + 14 methionine [lysosome] + 25 phenylalanine [lysosome] + 211 Pi [lysosome] + 16 proline [lysosome] + 30 serine [lysosome] + 29 threonine [lysosome] + 3 tryptophan [lysosome] + 9 tyrosine [lysosome] + 24 valine [lysosome]. (No3), no gene assigned.
- 4.56871e-05 prot_Q9UBR2 [extracellular] + pmet_HMR_5261 [lysosome] → 211 ADP [lysosome] + 34 alanine [lysosome] + 16 arginine [lysosome] + 19 asparagine [lysosome] + 25 aspartate [lysosome] + 3 cysteine [lysosome] + 29 glutamate [lysosome] + 17 glutamine [lysosome] + 16 glycine [lysosome] + 9 histidine [lysosome] + 20 isoleucine [lysosome] + 59 leucine [lysosome] + 26 lysine [lysosome] + 14 methionine [lysosome] + 25 phenylalanine [lysosome] + 211 Pi [lysosome] + 16 proline [lysosome] + 30 serine [lysosome] + 29 threonine [lysosome] + 3 tryptophan [lysosome] + 9 tyrosine [lysosome] + 24 valine [lysosome]. (No4), no gene assigned.
- 0.000109794 prot_P09668 [extracellular] + pmet_HMR_5261 [lysosome] → 211 ADP [lysosome] + 34 alanine [lysosome] + 16 arginine [lysosome] + 19 asparagine [lysosome] + 25 aspartate [lysosome] + 3 cysteine [lysosome] + 29 glutamate [lysosome] + 17 glutamine [lysosome] + 16 glycine [lysosome] + 9 histidine [lysosome] + 20 isoleucine [lysosome] + 59 leucine [lysosome] + 26 lysine [lysosome] + 14 methionine [lysosome] + 25 phenylalanine [lysosome] + 211 Pi [lysosome] + 16 proline [lysosome] + 30 serine [lysosome] + 29 threonine [lysosome] + 3 tryptophan [lysosome] + 9 tyrosine [lysosome] + 24 valine [lysosome]. (No5), no gene assigned.
- 9.48047e-07 prot_P53634 [extracellular] + pmet_HMR_5261 [lysosome] → 211 ADP [lysosome] + 34 alanine [lysosome] + 16 arginine [lysosome] + 19 asparagine [lysosome] + 25 aspartate [lysosome] + 3 cysteine [lysosome] + 29 glutamate [lysosome] + 17 glutamine [lysosome] + 16 glycine [lysosome] + 9 histidine [lysosome] + 20 isoleucine [lysosome] + 59 leucine [lysosome] + 26 lysine [lysosome] + 14 methionine [lysosome] + 25 phenylalanine [lysosome] + 211 Pi [lysosome] + 16 proline [lysosome] + 30 serine [lysosome] + 29 threonine [lysosome] + 3 tryptophan [lysosome] + 9 tyrosine [lysosome] + 24 valine [lysosome]. (No6), no gene assigned.
- 8.84643e-06 prot_P07339 [extracellular] + pmet_HMR_5261 [lysosome] → 211 ADP [lysosome] + 34 alanine [lysosome] + 16 arginine [lysosome] + 19 asparagine [lysosome] + 25 aspartate [lysosome] + 3 cysteine [lysosome] + 29 glutamate [lysosome] + 17 glutamine [lysosome] + 16 glycine [lysosome] + 9 histidine [lysosome] + 20 isoleucine [lysosome] + 59 leucine [lysosome] + 26 lysine [lysosome] + 14 methionine [lysosome] + 25 phenylalanine [lysosome] + 211 Pi [lysosome] + 16 proline [lysosome] + 30 serine [lysosome] + 29 threonine [lysosome] + 3 tryptophan [lysosome] + 9 tyrosine [lysosome] + 24 valine [lysosome]. (No7), no gene assigned.
- 7.71605e-07 prot_O96009 [extracellular] + pmet_HMR_5261 [lysosome] → 211 ADP [lysosome] + 34 alanine [lysosome] + 16 arginine [lysosome] + 19 asparagine [lysosome] + 25 aspartate [lysosome] + 3 cysteine [lysosome] + 29 glutamate [lysosome] + 17 glutamine [lysosome] + 16 glycine [lysosome] + 9 histidine [lysosome] + 20 isoleucine [lysosome] + 59 leucine [lysosome] + 26 lysine [lysosome] + 14 methionine [lysosome] + 25 phenylalanine [lysosome] + 211 Pi [lysosome] + 16 proline [lysosome] + 30 serine [lysosome] + 29 threonine [lysosome] + 3 tryptophan [lysosome] + 9 tyrosine [lysosome] + 24 valine [lysosome]. (No8), no gene assigned.
- 5.55556e-06 prot_P07711 [extracellular] + pmet_HMR_5261 [lysosome] → 211 ADP [lysosome] + 34 alanine [lysosome] + 16 arginine [lysosome] + 19 asparagine [lysosome] + 25 aspartate [lysosome] + 3 cysteine [lysosome] + 29 glutamate [lysosome] + 17 glutamine [lysosome] + 16 glycine [lysosome] + 9 histidine [lysosome] + 20 isoleucine [lysosome] + 59 leucine [lysosome] + 26 lysine [lysosome] + 14 methionine [lysosome] + 25 phenylalanine [lysosome] + 211 Pi [lysosome] + 16 proline [lysosome] + 30 serine [lysosome] + 29 threonine [lysosome] + 3 tryptophan [lysosome] + 9 tyrosine [lysosome] + 24 valine [lysosome]. (No9), no gene assigned.
- 1.78063e-06 prot_O60911 [extracellular] + pmet_HMR_5261 [lysosome] → 211 ADP [lysosome] + 34 alanine [lysosome] + 16 arginine [lysosome] + 19 asparagine [lysosome] + 25 aspartate [lysosome] + 3 cysteine [lysosome] + 29 glutamate [lysosome] + 17 glutamine [lysosome] + 16 glycine [lysosome] + 9 histidine [lysosome] + 20 isoleucine [lysosome] + 59 leucine [lysosome] + 26 lysine [lysosome] + 14 methionine [lysosome] + 25 phenylalanine [lysosome] + 211 Pi [lysosome] + 16 proline [lysosome] + 30 serine [lysosome] + 29 threonine [lysosome] + 3 tryptophan [lysosome] + 9 tyrosine [lysosome] + 24 valine [lysosome]. (No10), no gene assigned.
- 3.0525e-06 prot_P43235 [extracellular] + pmet_HMR_5261 [lysosome] → 211 ADP [lysosome] + 34 alanine [lysosome] + 16 arginine [lysosome] + 19 asparagine [lysosome] + 25 aspartate [lysosome] + 3 cysteine [lysosome] + 29 glutamate [lysosome] + 17 glutamine [lysosome] + 16 glycine [lysosome] + 9 histidine [lysosome] + 20 isoleucine [lysosome] + 59 leucine [lysosome] + 26 lysine [lysosome] + 14 methionine [lysosome] + 25 phenylalanine [lysosome] + 211 Pi [lysosome] + 16 proline [lysosome] + 30 serine [lysosome] + 29 threonine [lysosome] + 3 tryptophan [lysosome] + 9 tyrosine [lysosome] + 24 valine [lysosome]. (No11), no gene assigned.
- 6.31313e-06 prot_P25774 [extracellular] + pmet_HMR_5261 [lysosome] → 211 ADP [lysosome] + 34 alanine [lysosome] + 16 arginine [lysosome] + 19 asparagine [lysosome] + 25 aspartate [lysosome] + 3 cysteine [lysosome] + 29 glutamate [lysosome] + 17 glutamine [lysosome] + 16 glycine [lysosome] + 9 histidine [lysosome] + 20 isoleucine [lysosome] + 59 leucine [lysosome] + 26 lysine [lysosome] + 14 methionine [lysosome] + 25 phenylalanine [lysosome] + 211 Pi [lysosome] + 16 proline [lysosome] + 30 serine [lysosome] + 29 threonine [lysosome] + 3 tryptophan [lysosome] + 9 tyrosine [lysosome] + 24 valine [lysosome]. (No12), no gene assigned.
- 7.63126e-07 prot_P07858 [extracellular] + pmet_HMR_5261 [lysosome] → 211 ADP [lysosome] + 34 alanine [lysosome] + 16 arginine [lysosome] + 19 asparagine [lysosome] + 25 aspartate [lysosome] + 3 cysteine [lysosome] + 29 glutamate [lysosome] + 17 glutamine [lysosome] + 16 glycine [lysosome] + 9 histidine [lysosome] + 20 isoleucine [lysosome] + 59 leucine [lysosome] + 26 lysine [lysosome] + 14 methionine [lysosome] + 25 phenylalanine [lysosome] + 211 Pi [lysosome] + 16 proline [lysosome] + 30 serine [lysosome] + 29 threonine [lysosome] + 3 tryptophan [lysosome] + 9 tyrosine [lysosome] + 24 valine [lysosome]. (No13), no gene assigned.
- 6.66773e-06 prot_Q5IS74 [extracellular] + pmet_HMR_5261 [lysosome] → 211 ADP [lysosome] + 34 alanine [lysosome] + 16 arginine [lysosome] + 19 asparagine [lysosome] + 25 aspartate [lysosome] + 3 cysteine [lysosome] + 29 glutamate [lysosome] + 17 glutamine [lysosome] + 16 glycine [lysosome] + 9 histidine [lysosome] + 20 isoleucine [lysosome] + 59 leucine [lysosome] + 26 lysine [lysosome] + 14 methionine [lysosome] + 25 phenylalanine [lysosome] + 211 Pi [lysosome] + 16 proline [lysosome] + 30 serine [lysosome] + 29 threonine [lysosome] + 3 tryptophan [lysosome] + 9 tyrosine [lysosome] + 24 valine [lysosome]. (No14), no gene assigned.
- 7.63126e-07 prot_P56202 [extracellular] + pmet_HMR_5261 [lysosome] → 211 ADP [lysosome] + 34 alanine [lysosome] + 16 arginine [lysosome] + 19 asparagine [lysosome] + 25 aspartate [lysosome] + 3 cysteine [lysosome] + 29 glutamate [lysosome] + 17 glutamine [lysosome] + 16 glycine [lysosome] + 9 histidine [lysosome] + 20 isoleucine [lysosome] + 59 leucine [lysosome] + 26 lysine [lysosome] + 14 methionine [lysosome] + 25 phenylalanine [lysosome] + 211 Pi [lysosome] + 16 proline [lysosome] + 30 serine [lysosome] + 29 threonine [lysosome] + 3 tryptophan [lysosome] + 9 tyrosine [lysosome] + 24 valine [lysosome]. (No15), no gene assigned.
- 9.57854e-05 prot_Q9UBX1 [extracellular] + pmet_HMR_5261 [lysosome] → 211 ADP [lysosome] + 34 alanine [lysosome] + 16 arginine [lysosome] + 19 asparagine [lysosome] + 25 aspartate [lysosome] + 3 cysteine [lysosome] + 29 glutamate [lysosome] + 17 glutamine [lysosome] + 16 glycine [lysosome] + 9 histidine [lysosome] + 20 isoleucine [lysosome] + 59 leucine [lysosome] + 26 lysine [lysosome] + 14 methionine [lysosome] + 25 phenylalanine [lysosome] + 211 Pi [lysosome] + 16 proline [lysosome] + 30 serine [lysosome] + 29 threonine [lysosome] + 3 tryptophan [lysosome] + 9 tyrosine [lysosome] + 24 valine [lysosome]. (No16), no gene assigned.
- 7.71605e-07 prot_P14091 [extracellular] + pmet_HMR_5261 [lysosome] → 211 ADP [lysosome] + 34 alanine [lysosome] + 16 arginine [lysosome] + 19 asparagine [lysosome] + 25 aspartate [lysosome] + 3 cysteine [lysosome] + 29 glutamate [lysosome] + 17 glutamine [lysosome] + 16 glycine [lysosome] + 9 histidine [lysosome] + 20 isoleucine [lysosome] + 59 leucine [lysosome] + 26 lysine [lysosome] + 14 methionine [lysosome] + 25 phenylalanine [lysosome] + 211 Pi [lysosome] + 16 proline [lysosome] + 30 serine [lysosome] + 29 threonine [lysosome] + 3 tryptophan [lysosome] + 9 tyrosine [lysosome] + 24 valine [lysosome]. (No17), no gene assigned.
- antitrypsin + 209 ATP + 209 H2O → pmet_HMR_5263 in the lysosome. (arm), no gene assigned.
- 1.56318e-07 prot_P10619 [extracellular] + pmet_HMR_5263 [lysosome] → 209 ADP [lysosome] + 26 alanine [lysosome] + 7 arginine [lysosome] + 19 asparagine [lysosome] + 24 aspartate [lysosome] + 3 cysteine [lysosome] + 32 glutamate [lysosome] + 18 glutamine [lysosome] + 24 glycine [lysosome] + 13 histidine [lysosome] + 20 isoleucine [lysosome] + 51 leucine [lysosome] + 34 lysine [lysosome] + 10 methionine [lysosome] + 27 phenylalanine [lysosome] + 209 Pi [lysosome] + 19 proline [lysosome] + 25 serine [lysosome] + 30 threonine [lysosome] + 3 tryptophan [lysosome] + 6 tyrosine [lysosome] + 27 valine [lysosome]. (No1), no gene assigned.
- 2.77778e-06 prot_P08311 [extracellular] + pmet_HMR_5263 [lysosome] → 209 ADP [lysosome] + 26 alanine [lysosome] + 7 arginine [lysosome] + 19 asparagine [lysosome] + 24 aspartate [lysosome] + 3 cysteine [lysosome] + 32 glutamate [lysosome] + 18 glutamine [lysosome] + 24 glycine [lysosome] + 13 histidine [lysosome] + 20 isoleucine [lysosome] + 51 leucine [lysosome] + 34 lysine [lysosome] + 10 methionine [lysosome] + 27 phenylalanine [lysosome] + 209 Pi [lysosome] + 19 proline [lysosome] + 25 serine [lysosome] + 30 threonine [lysosome] + 3 tryptophan [lysosome] + 6 tyrosine [lysosome] + 27 valine [lysosome]. (No2), no gene assigned.
- 6.03865e-06 prot_Q99538 [extracellular] + pmet_HMR_5263 [lysosome] → 209 ADP [lysosome] + 26 alanine [lysosome] + 7 arginine [lysosome] + 19 asparagine [lysosome] + 24 aspartate [lysosome] + 3 cysteine [lysosome] + 32 glutamate [lysosome] + 18 glutamine [lysosome] + 24 glycine [lysosome] + 13 histidine [lysosome] + 20 isoleucine [lysosome] + 51 leucine [lysosome] + 34 lysine [lysosome] + 10 methionine [lysosome] + 27 phenylalanine [lysosome] + 209 Pi [lysosome] + 19 proline [lysosome] + 25 serine [lysosome] + 30 threonine [lysosome] + 3 tryptophan [lysosome] + 6 tyrosine [lysosome] + 27 valine [lysosome]. (No3), no gene assigned.
- 4.56871e-05 prot_Q9UBR2 [extracellular] + pmet_HMR_5263 [lysosome] → 209 ADP [lysosome] + 26 alanine [lysosome] + 7 arginine [lysosome] + 19 asparagine [lysosome] + 24 aspartate [lysosome] + 3 cysteine [lysosome] + 32 glutamate [lysosome] + 18 glutamine [lysosome] + 24 glycine [lysosome] + 13 histidine [lysosome] + 20 isoleucine [lysosome] + 51 leucine [lysosome] + 34 lysine [lysosome] + 10 methionine [lysosome] + 27 phenylalanine [lysosome] + 209 Pi [lysosome] + 19 proline [lysosome] + 25 serine [lysosome] + 30 threonine [lysosome] + 3 tryptophan [lysosome] + 6 tyrosine [lysosome] + 27 valine [lysosome]. (No4), no gene assigned.
- 0.000109794 prot_P09668 [extracellular] + pmet_HMR_5263 [lysosome] → 209 ADP [lysosome] + 26 alanine [lysosome] + 7 arginine [lysosome] + 19 asparagine [lysosome] + 24 aspartate [lysosome] + 3 cysteine [lysosome] + 32 glutamate [lysosome] + 18 glutamine [lysosome] + 24 glycine [lysosome] + 13 histidine [lysosome] + 20 isoleucine [lysosome] + 51 leucine [lysosome] + 34 lysine [lysosome] + 10 methionine [lysosome] + 27 phenylalanine [lysosome] + 209 Pi [lysosome] + 19 proline [lysosome] + 25 serine [lysosome] + 30 threonine [lysosome] + 3 tryptophan [lysosome] + 6 tyrosine [lysosome] + 27 valine [lysosome]. (No5), no gene assigned.
- 9.48047e-07 prot_P53634 [extracellular] + pmet_HMR_5263 [lysosome] → 209 ADP [lysosome] + 26 alanine [lysosome] + 7 arginine [lysosome] + 19 asparagine [lysosome] + 24 aspartate [lysosome] + 3 cysteine [lysosome] + 32 glutamate [lysosome] + 18 glutamine [lysosome] + 24 glycine [lysosome] + 13 histidine [lysosome] + 20 isoleucine [lysosome] + 51 leucine [lysosome] + 34 lysine [lysosome] + 10 methionine [lysosome] + 27 phenylalanine [lysosome] + 209 Pi [lysosome] + 19 proline [lysosome] + 25 serine [lysosome] + 30 threonine [lysosome] + 3 tryptophan [lysosome] + 6 tyrosine [lysosome] + 27 valine [lysosome]. (No6), no gene assigned.
- 8.84643e-06 prot_P07339 [extracellular] + pmet_HMR_5263 [lysosome] → 209 ADP [lysosome] + 26 alanine [lysosome] + 7 arginine [lysosome] + 19 asparagine [lysosome] + 24 aspartate [lysosome] + 3 cysteine [lysosome] + 32 glutamate [lysosome] + 18 glutamine [lysosome] + 24 glycine [lysosome] + 13 histidine [lysosome] + 20 isoleucine [lysosome] + 51 leucine [lysosome] + 34 lysine [lysosome] + 10 methionine [lysosome] + 27 phenylalanine [lysosome] + 209 Pi [lysosome] + 19 proline [lysosome] + 25 serine [lysosome] + 30 threonine [lysosome] + 3 tryptophan [lysosome] + 6 tyrosine [lysosome] + 27 valine [lysosome]. (No7), no gene assigned.
- 7.71605e-07 prot_O96009 [extracellular] + pmet_HMR_5263 [lysosome] → 209 ADP [lysosome] + 26 alanine [lysosome] + 7 arginine [lysosome] + 19 asparagine [lysosome] + 24 aspartate [lysosome] + 3 cysteine [lysosome] + 32 glutamate [lysosome] + 18 glutamine [lysosome] + 24 glycine [lysosome] + 13 histidine [lysosome] + 20 isoleucine [lysosome] + 51 leucine [lysosome] + 34 lysine [lysosome] + 10 methionine [lysosome] + 27 phenylalanine [lysosome] + 209 Pi [lysosome] + 19 proline [lysosome] + 25 serine [lysosome] + 30 threonine [lysosome] + 3 tryptophan [lysosome] + 6 tyrosine [lysosome] + 27 valine [lysosome]. (No8), no gene assigned.
- 5.55556e-06 prot_P07711 [extracellular] + pmet_HMR_5263 [lysosome] → 209 ADP [lysosome] + 26 alanine [lysosome] + 7 arginine [lysosome] + 19 asparagine [lysosome] + 24 aspartate [lysosome] + 3 cysteine [lysosome] + 32 glutamate [lysosome] + 18 glutamine [lysosome] + 24 glycine [lysosome] + 13 histidine [lysosome] + 20 isoleucine [lysosome] + 51 leucine [lysosome] + 34 lysine [lysosome] + 10 methionine [lysosome] + 27 phenylalanine [lysosome] + 209 Pi [lysosome] + 19 proline [lysosome] + 25 serine [lysosome] + 30 threonine [lysosome] + 3 tryptophan [lysosome] + 6 tyrosine [lysosome] + 27 valine [lysosome]. (No9), no gene assigned.
- 1.78063e-06 prot_O60911 [extracellular] + pmet_HMR_5263 [lysosome] → 209 ADP [lysosome] + 26 alanine [lysosome] + 7 arginine [lysosome] + 19 asparagine [lysosome] + 24 aspartate [lysosome] + 3 cysteine [lysosome] + 32 glutamate [lysosome] + 18 glutamine [lysosome] + 24 glycine [lysosome] + 13 histidine [lysosome] + 20 isoleucine [lysosome] + 51 leucine [lysosome] + 34 lysine [lysosome] + 10 methionine [lysosome] + 27 phenylalanine [lysosome] + 209 Pi [lysosome] + 19 proline [lysosome] + 25 serine [lysosome] + 30 threonine [lysosome] + 3 tryptophan [lysosome] + 6 tyrosine [lysosome] + 27 valine [lysosome]. (No10), no gene assigned.
- 3.0525e-06 prot_P43235 [extracellular] + pmet_HMR_5263 [lysosome] → 209 ADP [lysosome] + 26 alanine [lysosome] + 7 arginine [lysosome] + 19 asparagine [lysosome] + 24 aspartate [lysosome] + 3 cysteine [lysosome] + 32 glutamate [lysosome] + 18 glutamine [lysosome] + 24 glycine [lysosome] + 13 histidine [lysosome] + 20 isoleucine [lysosome] + 51 leucine [lysosome] + 34 lysine [lysosome] + 10 methionine [lysosome] + 27 phenylalanine [lysosome] + 209 Pi [lysosome] + 19 proline [lysosome] + 25 serine [lysosome] + 30 threonine [lysosome] + 3 tryptophan [lysosome] + 6 tyrosine [lysosome] + 27 valine [lysosome]. (No11), no gene assigned.
- 6.31313e-06 prot_P25774 [extracellular] + pmet_HMR_5263 [lysosome] → 209 ADP [lysosome] + 26 alanine [lysosome] + 7 arginine [lysosome] + 19 asparagine [lysosome] + 24 aspartate [lysosome] + 3 cysteine [lysosome] + 32 glutamate [lysosome] + 18 glutamine [lysosome] + 24 glycine [lysosome] + 13 histidine [lysosome] + 20 isoleucine [lysosome] + 51 leucine [lysosome] + 34 lysine [lysosome] + 10 methionine [lysosome] + 27 phenylalanine [lysosome] + 209 Pi [lysosome] + 19 proline [lysosome] + 25 serine [lysosome] + 30 threonine [lysosome] + 3 tryptophan [lysosome] + 6 tyrosine [lysosome] + 27 valine [lysosome]. (No12), no gene assigned.
- 7.63126e-07 prot_P07858 [extracellular] + pmet_HMR_5263 [lysosome] → 209 ADP [lysosome] + 26 alanine [lysosome] + 7 arginine [lysosome] + 19 asparagine [lysosome] + 24 aspartate [lysosome] + 3 cysteine [lysosome] + 32 glutamate [lysosome] + 18 glutamine [lysosome] + 24 glycine [lysosome] + 13 histidine [lysosome] + 20 isoleucine [lysosome] + 51 leucine [lysosome] + 34 lysine [lysosome] + 10 methionine [lysosome] + 27 phenylalanine [lysosome] + 209 Pi [lysosome] + 19 proline [lysosome] + 25 serine [lysosome] + 30 threonine [lysosome] + 3 tryptophan [lysosome] + 6 tyrosine [lysosome] + 27 valine [lysosome]. (No13), no gene assigned.
- 6.66773e-06 prot_Q5IS74 [extracellular] + pmet_HMR_5263 [lysosome] → 209 ADP [lysosome] + 26 alanine [lysosome] + 7 arginine [lysosome] + 19 asparagine [lysosome] + 24 aspartate [lysosome] + 3 cysteine [lysosome] + 32 glutamate [lysosome] + 18 glutamine [lysosome] + 24 glycine [lysosome] + 13 histidine [lysosome] + 20 isoleucine [lysosome] + 51 leucine [lysosome] + 34 lysine [lysosome] + 10 methionine [lysosome] + 27 phenylalanine [lysosome] + 209 Pi [lysosome] + 19 proline [lysosome] + 25 serine [lysosome] + 30 threonine [lysosome] + 3 tryptophan [lysosome] + 6 tyrosine [lysosome] + 27 valine [lysosome]. (No14), no gene assigned.
- 7.63126e-07 prot_P56202 [extracellular] + pmet_HMR_5263 [lysosome] → 209 ADP [lysosome] + 26 alanine [lysosome] + 7 arginine [lysosome] + 19 asparagine [lysosome] + 24 aspartate [lysosome] + 3 cysteine [lysosome] + 32 glutamate [lysosome] + 18 glutamine [lysosome] + 24 glycine [lysosome] + 13 histidine [lysosome] + 20 isoleucine [lysosome] + 51 leucine [lysosome] + 34 lysine [lysosome] + 10 methionine [lysosome] + 27 phenylalanine [lysosome] + 209 Pi [lysosome] + 19 proline [lysosome] + 25 serine [lysosome] + 30 threonine [lysosome] + 3 tryptophan [lysosome] + 6 tyrosine [lysosome] + 27 valine [lysosome]. (No15), no gene assigned.
- 9.57854e-05 prot_Q9UBX1 [extracellular] + pmet_HMR_5263 [lysosome] → 209 ADP [lysosome] + 26 alanine [lysosome] + 7 arginine [lysosome] + 19 asparagine [lysosome] + 24 aspartate [lysosome] + 3 cysteine [lysosome] + 32 glutamate [lysosome] + 18 glutamine [lysosome] + 24 glycine [lysosome] + 13 histidine [lysosome] + 20 isoleucine [lysosome] + 51 leucine [lysosome] + 34 lysine [lysosome] + 10 methionine [lysosome] + 27 phenylalanine [lysosome] + 209 Pi [lysosome] + 19 proline [lysosome] + 25 serine [lysosome] + 30 threonine [lysosome] + 3 tryptophan [lysosome] + 6 tyrosine [lysosome] + 27 valine [lysosome]. (No16), no gene assigned.
- 7.71605e-07 prot_P14091 [extracellular] + pmet_HMR_5263 [lysosome] → 209 ADP [lysosome] + 26 alanine [lysosome] + 7 arginine [lysosome] + 19 asparagine [lysosome] + 24 aspartate [lysosome] + 3 cysteine [lysosome] + 32 glutamate [lysosome] + 18 glutamine [lysosome] + 24 glycine [lysosome] + 13 histidine [lysosome] + 20 isoleucine [lysosome] + 51 leucine [lysosome] + 34 lysine [lysosome] + 10 methionine [lysosome] + 27 phenylalanine [lysosome] + 209 Pi [lysosome] + 19 proline [lysosome] + 25 serine [lysosome] + 30 threonine [lysosome] + 3 tryptophan [lysosome] + 6 tyrosine [lysosome] + 27 valine [lysosome]. (No17), no gene assigned.
- apoB100 + 2280 ATP + 2280 H2O → pmet_HMR_5265 in the lysosome. (arm), no gene assigned.
- 1.56318e-07 prot_P10619 [extracellular] + pmet_HMR_5265 [lysosome] → 2280 ADP [lysosome] + 275 alanine [lysosome] + 150 arginine [lysosome] + 247 asparagine [lysosome] + 233 aspartate [lysosome] + 25 cysteine [lysosome] + 298 glutamate [lysosome] + 230 glutamine [lysosome] + 207 glycine [lysosome] + 115 histidine [lysosome] + 285 isoleucine [lysosome] + 533 leucine [lysosome] + 357 lysine [lysosome] + 79 methionine [lysosome] + 224 phenylalanine [lysosome] + 2280 Pi [lysosome] + 171 proline [lysosome] + 392 serine [lysosome] + 300 threonine [lysosome] + 37 tryptophan [lysosome] + 151 tyrosine [lysosome] + 252 valine [lysosome]. (No1), no gene assigned.
- 2.77778e-06 prot_P08311 [extracellular] + pmet_HMR_5265 [lysosome] → 2280 ADP [lysosome] + 275 alanine [lysosome] + 150 arginine [lysosome] + 247 asparagine [lysosome] + 233 aspartate [lysosome] + 25 cysteine [lysosome] + 298 glutamate [lysosome] + 230 glutamine [lysosome] + 207 glycine [lysosome] + 115 histidine [lysosome] + 285 isoleucine [lysosome] + 533 leucine [lysosome] + 357 lysine [lysosome] + 79 methionine [lysosome] + 224 phenylalanine [lysosome] + 2280 Pi [lysosome] + 171 proline [lysosome] + 392 serine [lysosome] + 300 threonine [lysosome] + 37 tryptophan [lysosome] + 151 tyrosine [lysosome] + 252 valine [lysosome]. (No2), no gene assigned.
- 6.03865e-06 prot_Q99538 [extracellular] + pmet_HMR_5265 [lysosome] → 2280 ADP [lysosome] + 275 alanine [lysosome] + 150 arginine [lysosome] + 247 asparagine [lysosome] + 233 aspartate [lysosome] + 25 cysteine [lysosome] + 298 glutamate [lysosome] + 230 glutamine [lysosome] + 207 glycine [lysosome] + 115 histidine [lysosome] + 285 isoleucine [lysosome] + 533 leucine [lysosome] + 357 lysine [lysosome] + 79 methionine [lysosome] + 224 phenylalanine [lysosome] + 2280 Pi [lysosome] + 171 proline [lysosome] + 392 serine [lysosome] + 300 threonine [lysosome] + 37 tryptophan [lysosome] + 151 tyrosine [lysosome] + 252 valine [lysosome]. (No3), no gene assigned.
- 4.56871e-05 prot_Q9UBR2 [extracellular] + pmet_HMR_5265 [lysosome] → 2280 ADP [lysosome] + 275 alanine [lysosome] + 150 arginine [lysosome] + 247 asparagine [lysosome] + 233 aspartate [lysosome] + 25 cysteine [lysosome] + 298 glutamate [lysosome] + 230 glutamine [lysosome] + 207 glycine [lysosome] + 115 histidine [lysosome] + 285 isoleucine [lysosome] + 533 leucine [lysosome] + 357 lysine [lysosome] + 79 methionine [lysosome] + 224 phenylalanine [lysosome] + 2280 Pi [lysosome] + 171 proline [lysosome] + 392 serine [lysosome] + 300 threonine [lysosome] + 37 tryptophan [lysosome] + 151 tyrosine [lysosome] + 252 valine [lysosome]. (No4), no gene assigned.
- 0.000109794 prot_P09668 [extracellular] + pmet_HMR_5265 [lysosome] → 2280 ADP [lysosome] + 275 alanine [lysosome] + 150 arginine [lysosome] + 247 asparagine [lysosome] + 233 aspartate [lysosome] + 25 cysteine [lysosome] + 298 glutamate [lysosome] + 230 glutamine [lysosome] + 207 glycine [lysosome] + 115 histidine [lysosome] + 285 isoleucine [lysosome] + 533 leucine [lysosome] + 357 lysine [lysosome] + 79 methionine [lysosome] + 224 phenylalanine [lysosome] + 2280 Pi [lysosome] + 171 proline [lysosome] + 392 serine [lysosome] + 300 threonine [lysosome] + 37 tryptophan [lysosome] + 151 tyrosine [lysosome] + 252 valine [lysosome]. (No5), no gene assigned.
- 9.48047e-07 prot_P53634 [extracellular] + pmet_HMR_5265 [lysosome] → 2280 ADP [lysosome] + 275 alanine [lysosome] + 150 arginine [lysosome] + 247 asparagine [lysosome] + 233 aspartate [lysosome] + 25 cysteine [lysosome] + 298 glutamate [lysosome] + 230 glutamine [lysosome] + 207 glycine [lysosome] + 115 histidine [lysosome] + 285 isoleucine [lysosome] + 533 leucine [lysosome] + 357 lysine [lysosome] + 79 methionine [lysosome] + 224 phenylalanine [lysosome] + 2280 Pi [lysosome] + 171 proline [lysosome] + 392 serine [lysosome] + 300 threonine [lysosome] + 37 tryptophan [lysosome] + 151 tyrosine [lysosome] + 252 valine [lysosome]. (No6), no gene assigned.
- 8.84643e-06 prot_P07339 [extracellular] + pmet_HMR_5265 [lysosome] → 2280 ADP [lysosome] + 275 alanine [lysosome] + 150 arginine [lysosome] + 247 asparagine [lysosome] + 233 aspartate [lysosome] + 25 cysteine [lysosome] + 298 glutamate [lysosome] + 230 glutamine [lysosome] + 207 glycine [lysosome] + 115 histidine [lysosome] + 285 isoleucine [lysosome] + 533 leucine [lysosome] + 357 lysine [lysosome] + 79 methionine [lysosome] + 224 phenylalanine [lysosome] + 2280 Pi [lysosome] + 171 proline [lysosome] + 392 serine [lysosome] + 300 threonine [lysosome] + 37 tryptophan [lysosome] + 151 tyrosine [lysosome] + 252 valine [lysosome]. (No7), no gene assigned.
- 7.71605e-07 prot_O96009 [extracellular] + pmet_HMR_5265 [lysosome] → 2280 ADP [lysosome] + 275 alanine [lysosome] + 150 arginine [lysosome] + 247 asparagine [lysosome] + 233 aspartate [lysosome] + 25 cysteine [lysosome] + 298 glutamate [lysosome] + 230 glutamine [lysosome] + 207 glycine [lysosome] + 115 histidine [lysosome] + 285 isoleucine [lysosome] + 533 leucine [lysosome] + 357 lysine [lysosome] + 79 methionine [lysosome] + 224 phenylalanine [lysosome] + 2280 Pi [lysosome] + 171 proline [lysosome] + 392 serine [lysosome] + 300 threonine [lysosome] + 37 tryptophan [lysosome] + 151 tyrosine [lysosome] + 252 valine [lysosome]. (No8), no gene assigned.
- 5.55556e-06 prot_P07711 [extracellular] + pmet_HMR_5265 [lysosome] → 2280 ADP [lysosome] + 275 alanine [lysosome] + 150 arginine [lysosome] + 247 asparagine [lysosome] + 233 aspartate [lysosome] + 25 cysteine [lysosome] + 298 glutamate [lysosome] + 230 glutamine [lysosome] + 207 glycine [lysosome] + 115 histidine [lysosome] + 285 isoleucine [lysosome] + 533 leucine [lysosome] + 357 lysine [lysosome] + 79 methionine [lysosome] + 224 phenylalanine [lysosome] + 2280 Pi [lysosome] + 171 proline [lysosome] + 392 serine [lysosome] + 300 threonine [lysosome] + 37 tryptophan [lysosome] + 151 tyrosine [lysosome] + 252 valine [lysosome]. (No9), no gene assigned.
- 1.78063e-06 prot_O60911 [extracellular] + pmet_HMR_5265 [lysosome] → 2280 ADP [lysosome] + 275 alanine [lysosome] + 150 arginine [lysosome] + 247 asparagine [lysosome] + 233 aspartate [lysosome] + 25 cysteine [lysosome] + 298 glutamate [lysosome] + 230 glutamine [lysosome] + 207 glycine [lysosome] + 115 histidine [lysosome] + 285 isoleucine [lysosome] + 533 leucine [lysosome] + 357 lysine [lysosome] + 79 methionine [lysosome] + 224 phenylalanine [lysosome] + 2280 Pi [lysosome] + 171 proline [lysosome] + 392 serine [lysosome] + 300 threonine [lysosome] + 37 tryptophan [lysosome] + 151 tyrosine [lysosome] + 252 valine [lysosome]. (No10), no gene assigned.
- 3.0525e-06 prot_P43235 [extracellular] + pmet_HMR_5265 [lysosome] → 2280 ADP [lysosome] + 275 alanine [lysosome] + 150 arginine [lysosome] + 247 asparagine [lysosome] + 233 aspartate [lysosome] + 25 cysteine [lysosome] + 298 glutamate [lysosome] + 230 glutamine [lysosome] + 207 glycine [lysosome] + 115 histidine [lysosome] + 285 isoleucine [lysosome] + 533 leucine [lysosome] + 357 lysine [lysosome] + 79 methionine [lysosome] + 224 phenylalanine [lysosome] + 2280 Pi [lysosome] + 171 proline [lysosome] + 392 serine [lysosome] + 300 threonine [lysosome] + 37 tryptophan [lysosome] + 151 tyrosine [lysosome] + 252 valine [lysosome]. (No11), no gene assigned.
- 6.31313e-06 prot_P25774 [extracellular] + pmet_HMR_5265 [lysosome] → 2280 ADP [lysosome] + 275 alanine [lysosome] + 150 arginine [lysosome] + 247 asparagine [lysosome] + 233 aspartate [lysosome] + 25 cysteine [lysosome] + 298 glutamate [lysosome] + 230 glutamine [lysosome] + 207 glycine [lysosome] + 115 histidine [lysosome] + 285 isoleucine [lysosome] + 533 leucine [lysosome] + 357 lysine [lysosome] + 79 methionine [lysosome] + 224 phenylalanine [lysosome] + 2280 Pi [lysosome] + 171 proline [lysosome] + 392 serine [lysosome] + 300 threonine [lysosome] + 37 tryptophan [lysosome] + 151 tyrosine [lysosome] + 252 valine [lysosome]. (No12), no gene assigned.
- 7.63126e-07 prot_P07858 [extracellular] + pmet_HMR_5265 [lysosome] → 2280 ADP [lysosome] + 275 alanine [lysosome] + 150 arginine [lysosome] + 247 asparagine [lysosome] + 233 aspartate [lysosome] + 25 cysteine [lysosome] + 298 glutamate [lysosome] + 230 glutamine [lysosome] + 207 glycine [lysosome] + 115 histidine [lysosome] + 285 isoleucine [lysosome] + 533 leucine [lysosome] + 357 lysine [lysosome] + 79 methionine [lysosome] + 224 phenylalanine [lysosome] + 2280 Pi [lysosome] + 171 proline [lysosome] + 392 serine [lysosome] + 300 threonine [lysosome] + 37 tryptophan [lysosome] + 151 tyrosine [lysosome] + 252 valine [lysosome]. (No13), no gene assigned.
- 6.66773e-06 prot_Q5IS74 [extracellular] + pmet_HMR_5265 [lysosome] → 2280 ADP [lysosome] + 275 alanine [lysosome] + 150 arginine [lysosome] + 247 asparagine [lysosome] + 233 aspartate [lysosome] + 25 cysteine [lysosome] + 298 glutamate [lysosome] + 230 glutamine [lysosome] + 207 glycine [lysosome] + 115 histidine [lysosome] + 285 isoleucine [lysosome] + 533 leucine [lysosome] + 357 lysine [lysosome] + 79 methionine [lysosome] + 224 phenylalanine [lysosome] + 2280 Pi [lysosome] + 171 proline [lysosome] + 392 serine [lysosome] + 300 threonine [lysosome] + 37 tryptophan [lysosome] + 151 tyrosine [lysosome] + 252 valine [lysosome]. (No14), no gene assigned.
- 7.63126e-07 prot_P56202 [extracellular] + pmet_HMR_5265 [lysosome] → 2280 ADP [lysosome] + 275 alanine [lysosome] + 150 arginine [lysosome] + 247 asparagine [lysosome] + 233 aspartate [lysosome] + 25 cysteine [lysosome] + 298 glutamate [lysosome] + 230 glutamine [lysosome] + 207 glycine [lysosome] + 115 histidine [lysosome] + 285 isoleucine [lysosome] + 533 leucine [lysosome] + 357 lysine [lysosome] + 79 methionine [lysosome] + 224 phenylalanine [lysosome] + 2280 Pi [lysosome] + 171 proline [lysosome] + 392 serine [lysosome] + 300 threonine [lysosome] + 37 tryptophan [lysosome] + 151 tyrosine [lysosome] + 252 valine [lysosome]. (No15), no gene assigned.